Path2Models BMID000000140955: Glyoxylate and dicarboxylate metabolism
Organism: Leptotrichia buccalis (strain ATCC 14201 / DSM 1135 / JCM 12969 / NCTC 10249)
12 reactions and 12 genes.
The model assigns no subsystems; reactions are grouped by the KEGG pathway of their KEGG reaction, so a group may be only a fragment of its pathway. Arrows are two-way because the pipeline did not curate directions.

1. isocitrate hydro-lyase (cis-aconitate-forming) (MNXR30609_i), EC 4.2.1.3
   H2O + cis-aconitate(3-) <-> isocitrate(3-)  (intracellular)
   Genes: Lebu_1447

2. citrate hydro-lyase (cis-aconitate-forming) (MNXR443_i), EC 4.2.1.3, 4.2.1.4
   H2O + cis-aconitate(3-) <-> citrate  (intracellular)
   Genes: Lebu_1447 or MetaCyc_GHCR_1474_MONOMER

3. acetyl-CoA:oxaloacetate C-acetyltransferase (thioester-hydrolysing) (MNXR1298_i), EC 2.3.3.1, 2.3.3.3, 4.1.3.7
   H2O + acetyl-CoA(4-) + oxaloacetate <-> H(+) + CoA + citrate  (intracellular)
   Genes: Lebu_1445 or MetaCyc_GHCR_1472_MONOMER

4. L-Glutamate:ammonia ligase (ADP-forming) (MNXR32767_i), EC 6.3.1.2
   H(+) + L-glutamine zwitterion + ADP + phosphate <-> NH4(+) + ATP + L-glutamate  (intracellular)
   Genes: Lebu_1832 or MetaCyc_GHCR_1863_MONOMER

5. glycine synthase (MNXR2758_i), EC 1.4.4.2, 1.8.1.4, 2.1.2.10
   glycine + (6S)-5,6,7,8-tetrahydrofolate + NAD(+) <-> NADH(2-) + CO(2) + NH4(+) + (6R)-5,10-methylenetetrahydrofolate  (intracellular)
   Genes: MetaCyc_GHCR_567_MONOMER

6. 5,10-Methylenetetrahydrofolate:glycine hydroxymethyltransferase (MNXR2619_i), EC 2.1.2.1
   (6R)-5,10-methylenetetrahydrofolate + H2O + glycine <-> L-serine + (6S)-5,6,7,8-tetrahydrofolate  (intracellular)
   Genes: Lebu_1375 or MetaCyc_GHCR_1402_MONOMER

7. L-Serine:glyoxylate aminotransferase (MNXR5465_i), EC 2.6.1.45
   L-serine + glyoxylate <-> glycine + 3-hydroxypyruvate  (intracellular)
   Genes: Lebu_1375

8. 10-Formyltetrahydrofolate amidohydrolase (MNXR2317_i), EC 3.5.1.10
   H2O + 10-formyltetrahydrofolate(2-) <-> H(+) + formate + (6S)-5,6,7,8-tetrahydrofolate  (intracellular)

9. 1,2-Ethanediol:NAD+ oxidoreductase (MNXR14888_i), EC 1.1.1.77
   H(+) + NADH(2-) + glycolaldehyde <-> ethylene glycol + NAD(+)  (intracellular)
   Genes: Lebu_1790

10. (S)-malate:NAD+ oxidoreductase (MNXR3464_i), EC 1.1.1.299, 1.1.1.37, 1.1.1.38
   H(+) + NADH(2-) + oxaloacetate <-> NAD(+) + (S)-malate  (intracellular)
   Genes: MetaCyc_GHCR_1715_MONOMER

11. 2-Phosphoglycolate phosphohydrolase (MNXR4193_i), EC 3.1.3.18
   H2O + 2-phosphonatoglycolate(3-) <-> glycolate + phosphate  (intracellular)
   Genes: Lebu_1408

12. hydrogen-peroxide:hydrogen-peroxide oxidoreductase (MNXR1045_i), EC 1.11.1.21, 1.11.1.6
   2 H2O + dioxygen <-> 2 hydrogen peroxide  (intracellular)

Genes: Lebu_1447, MetaCyc_GHCR_1474_MONOMER, Lebu_1445, MetaCyc_GHCR_1472_MONOMER, Lebu_1832, MetaCyc_GHCR_1863_MONOMER, Lebu_1375, MetaCyc_GHCR_1402_MONOMER, Lebu_1790, Lebu_1408, MetaCyc_GHCR_567_MONOMER, MetaCyc_GHCR_1715_MONOMER